L-arginine biosynthesis II (acetyl cycle) in an organism or community that the file does not name
Subsystem of Oscillatoria-nigro-viridis (paromita98/RECONSTRUCTION-OF-GENOME-SCALE-METABOLIC-MODEL), a genome-scale metabolic model of an organism or community that the file does not name. It holds 10 reactions and 8 genes.

reaction | equation | compartment | EC | gene rule | PMID
rxn00414_c0: hydrogen-carbonate:L-glutamine amido-ligase (ADP-forming, carbamate-phosphorylating) | H2O + 2 ATP + L-Glutamine + H2CO3 => Phosphate + 2 H+ + 2 ADP + L-Glutamate + Carbamoylphosphate | cytosol | 6.3.5.5, 2.7.2.9 | NC_019729_1_1273308_1276613 and NC_019729_1_3438880_3437783 | -
rxn00192_c0: Acetyl-CoA:L-glutamate N-acetyltransferase | L-Glutamate + Acetyl-CoA => H+ + CoA + N-Acetyl-L-glutamate | cytosol | 2.3.1.1 | NC_019729_1_2784477_2785703 | -
rxn01917_c0: ATP:N-acetyl-L-glutamate 5-phosphotransferase | ATP + N-Acetyl-L-glutamate <=> ADP + n-acetylglutamyl-phosphate | cytosol | 2.7.2.8 | NC_019729_1_205906_205049 | -
rxn02465_c0: N-acetyl-L-glutamate-5-semialdehyde:NADP+ 5-oxidoreductase (phosphrylating) | Phosphate + NADP + 2-Acetamido-5-oxopentanoate <=> H+ + NADPH + n-acetylglutamyl-phosphate | cytosol | 1.2.1.38 | NC_019729_1_5668965_5667934 | -
rxn01636_c0: N2-Acetyl-L-ornithine:L-glutamate N-acetyltransferase | L-Glutamate + N-Acetylornithine => N-Acetyl-L-glutamate + Ornithine | cytosol | 2.3.1.35 | NC_019729_1_2784477_2785703 | -
rxn01019_c0: Carbamoyl-phosphate:L-ornithine carbamoyltransferase | Carbamoylphosphate + Ornithine => Phosphate + H+ + Citrulline | cytosol | 2.1.3.3 | NC_019729_1_5840575_5839667 | -
rxn01434_c0: L-Citrulline:L-aspartate ligase (AMP-forming) | ATP + L-Aspartate + Citrulline => PPi + 2 H+ + AMP + L-Argininosuccinate | cytosol | 6.3.4.5 | NC_019729_1_2628151_2626955 | -
rxn00802_c0: 2-(Nomega-L-arginino)succinate arginine-lyase (fumarate-forming) | L-Argininosuccinate <=> Fumarate + L-Arginine | cytosol | 4.3.2.1 | NC_019729_1_3469959_3471329 | -
rxn01637_c0: N2-Acetyl-L-ornithine:2-oxoglutarate aminotransferase | 2-Oxoglutarate + N-Acetylornithine <=> L-Glutamate + 2-Acetamido-5-oxopentanoate | cytosol | 2.6.1.11, 2.6.1.69 | - | -
rxn07456_c0: rxn07456 | NH3 + 2 ATP + H2CO3 => Phosphate + 2 H+ + 2 ADP + Carbamoylphosphate | cytosol | 6.3.5.5, 2.7.2.9 | NC_019729_1_1273308_1276613 and NC_019729_1_3438880_3437783 | -

Genes: NC_019729_1_2784477_2785703, NC_019729_1_1273308_1276613, NC_019729_1_3438880_3437783, NC_019729_1_3469959_3471329, NC_019729_1_5840575_5839667, NC_019729_1_2628151_2626955, NC_019729_1_205906_205049, NC_019729_1_5668965_5667934